oxalate degradation III in Phenylobacterium zucineum
Subsystem of Phenylobacterium-zucineum (paromita98/RECONSTRUCTION-OF-GENOME-SCALE-METABOLIC-MODEL), a genome-scale metabolic model of Phenylobacterium zucineum. It holds 4 reactions and 4 genes.

1. Glyoxylate:NADP+ oxidoreductase (CoA-oxalylating) (rxn00326_c0), EC 1.2.1.17
   Glyoxalate + NADP + CoA <=> NADPH + Oxalyl-CoA  (cytosol)

2. Succinyl-CoA:oxalate CoA-transferase (rxn01136_c0), EC 2.8.3.2
   H+ + Oxalate + Succinyl-CoA <=> Succinate + Oxalyl-CoA  (cytosol)
   Genes: NC_011144_1_2397920_2399056 or NC_011144_1_2909995_2908847 or NC_011144_1_2918987_2917815 or NC_011144_1_305565_304381

3. oxalyl-CoA carboxy-lyase (formyl-CoA-forming) (rxn01395_c0), EC 4.1.1.8
   H+ + Oxalyl-CoA => CO2 + Formyl-CoA  (cytosol)

4. Formyl-CoA hydrolase (rxn00372_c0), EC 3.1.2.10
   H2O + Formyl-CoA => 2 H+ + CoA + Formate  (cytosol)

Genes: NC_011144_1_2397920_2399056, NC_011144_1_2909995_2908847, NC_011144_1_2918987_2917815, NC_011144_1_305565_304381